Methionine and cysteine metabolism in Salmonella enterica subsp enterica serovar Enteritidis str 629164 37
Subsystem of AGORA2 Salmonella enterica subsp enterica serovar Enteritidis str 629164 37, a genome-scale metabolic model of Salmonella enterica subsp enterica serovar Enteritidis str 629164 37, version 2.01. It holds 20 reactions and 23 genes.

- 5 Methyltetrahydropteroyltri L glutamate + S-Adenosyl-L-homocysteine + proton ⇌ S-Adenosyl-L-methionine + Tetrahydropteroyltri L glutamate in the cytosol. Methyltransferase (EC 2.1.1.-), encoded by SEEE6437_RS37000.
- S-Adenosyl-L-homocysteine + Water ⇌ Adenine + S-Ribosyl-L-homocysteine in the cytosol. S-adenosylhomocysteine nucleosidase reversible (EC 3.2.2.9), encoded by SEEE6437_RS34670 and SEEE6437_RS34670.
- S-Ribosyl-L-homocysteine → 4,5-dihydroxy-2,3-pentanedione + L-homocysteine in the cytosol. S-ribosylhomocysteine cleavage enzyme (EC 4.4.1.21), encoded by SEEE6437_RS43525.
- L-homocysteine + L-serine → L-cystathionine + Water in the cytosol. Cystathionine Beta-Synthase (EC 4.2.1.22), encoded by 910417.3.1677_7.peg or 910417.3.184_7.peg or 910417.3.195_5.peg.
- L-cystathionine + Water → L-homocysteine + Ammonium + Pyruvate in the cytosol. cystathionine b-lyase (EC 4.4.1.8), encoded by 910417.3.2679_18.peg.
- 5-Methyltetrahydrofolate + L-homocysteine → proton + L-methionine + 5,6,7,8-Tetrahydrofolate in the cytosol. Methionine Synthase (EC 2.1.1.13), encoded by 910417.3.3217.peg.
- ATP + Water + L-methionine → S-Adenosyl-L-methionine + hydrogenphosphate + Diphosphate in the cytosol. Methionine Adenosyltransferase (EC 2.5.1.6), encoded by SEEE6437_RS36225.
- L-Methionine Sulfoxide + Reduced thioredoxin ⇌ Water + L-methionine + Oxidized thioredoxin in the cytosol. L-methionine-S-oxide reductase, reversible (EC 1.8.4.13, 1.8.4.14), encoded by SEEE6437_RS38145.
- O-Acetyl-L-serine + Reduced thioredoxin + thiosulfate(2-) ⇌ Acetate + L-cysteine + proton + Sulfite + Oxidized thioredoxin in the cytosol. cysteine synthase (Thiosulfate) (EC 2.5.1.47), encoded by SEEE6437_RS24975.
- L-cysteine + Water → Hydrogen sulfide + Ammonium + Pyruvate in the cytosol. Cysteine Desulfhydrase (EC 4.4.1.1), encoded by SEEE6437_RS36575.
- O-Acetyl-L-serine + Hydrogen sulfide → Acetate + L-cysteine + proton in the cytosol. cysteine synthase (EC 2.5.1.47), encoded by 910417.3.1677_7.peg or 910417.3.184_7.peg or 910417.3.195_5.peg.
- O-Acetyl-L-homoserine + L-cysteine → Acetate + L-cystathionine + proton in the cytosol. O-Acetyl-L-homoserine succinate-lyase (adding cysteine) (EC 2.5.1.48), encoded by 910417.3.3459.peg.
- L-cysteine + O-Succinyl-L-homoserine ⇌ L-cystathionine + proton + Succinate in the cytosol. O-succinylhomoserine lyase reversible (EC 4.2.99.9), encoded by SEEE6437_RS40240.
- Water + O-Succinyl-L-homoserine ⇌ 2-Oxobutanoate + proton + Ammonium + Succinate in the cytosol. O-succinylhomoserine lyase (elimination), reversible (EC 4.2.99.9), encoded by SEEE6437_RS40240.
- 5 Methyltetrahydropteroyltri L glutamate + L-homocysteine → L-methionine + Tetrahydropteroyltri L glutamate in the cytosol. 5 methyltetrahydropteroyltriglutamate homocysteine S methyltransferase (EC 2.1.1.14), encoded by 910417.3.2771_18.peg.
- L-homoserine + Succinyl-CoA → Coenzyme A + O-Succinyl-L-homoserine in the cytosol. homoserine O-succinyltransferase (EC 2.3.1.46), encoded by 910417.3.3225.peg.
- Phosphoadenosine phosphosulfate + Reduced thioredoxin → 2 proton + adenosine 3,5-bismonophosphate(4-) + Sulfite + Oxidized thioredoxin in the cytosol. RE3009C, encoded by unknown gene and SEEE6437_RS35480.
- Acetyl-CoA + L-serine → O-Acetyl-L-serine + Coenzyme A in the cytosol. Serine acetyltransferase (EC 2.3.1.30), encoded by 910417.3.3844_1.peg.
- 2-keto-4-methylthiobutyrate + L-glutamate → 2-Oxoglutarate + L-methionine in the cytosol. 2-keto-4-methylthiobutyrate transamination (EC 2.6.1.5, 2.6.1.57), encoded by SEEE6437_RS32565.
- L-serine → Ammonium + Pyruvate in the cytosol. L-Serine Ammonia-Lyase Ec:4.3.1.17, encoded by (SEEE6437_RS35630 or SEEE6437_RS28230 or SEEE6437_RS27500 or SEEE6437_RS44270) and (SEEE6437_RS44270 or SEEE6437_RS27500 or SEEE6437_RS28230 or SEEE6437_RS35630).

Genes: SEEE6437_RS37000, SEEE6437_RS34670, SEEE6437_RS36575, 910417.3.1677_7.peg, 910417.3.184_7.peg, 910417.3.195_5.peg, SEEE6437_RS24975, 910417.3.2679_18.peg, 910417.3.3225.peg, SEEE6437_RS36225, 910417.3.3459.peg, 910417.3.3217.peg, SEEE6437_RS38145, 910417.3.2771_18.peg, SEEE6437_RS35480, SEEE6437_RS43525, 910417.3.3844_1.peg, SEEE6437_RS40240, SEEE6437_RS32565, SEEE6437_RS35630, SEEE6437_RS28230, SEEE6437_RS27500, SEEE6437_RS44270